# De Novo Triacylglycerol Biosynthesis TG(i-24:0/i-13:0/10:0) (PW167808)

Organism: Bos taurus
Category: Metabolic
Propagated by homology from PW043905

## Summary
A triglyceride (TG, triacylglycerol, TAG, or triacylglyceride) is an ester derived from glycerol and three fatty acids. Triglycerides are the main constituents of body fat in humans and other animals, as well as vegetable fat. They are also present in the blood to enable the bidirectional transference of adipose fat and blood glucose from the liver, and are a major component of human skin oils. (Wikipedia) De novo biosynthesis of triglycerides is also known as the phosphatidic acid pathway, and it is mainly associated with the liver and adipose tissue. All membrane-localized enzymes are coloured dark green in the image. First, dihydroxyacetone phosphate (or glycerone phosphate) from glycolysis is used by the cytosolic enzyme glycerol-3-phosphate dehydrogenase [NAD(+)] to synthesize sn-glycerol 3-phosphate. Second, the mitochondrial outer membrane enzyme glycerol-3-phosphate acyltransferase esterifies an acyl-group to the sn-1 position of sn-glycerol 3-phosphate to form 1-acyl-sn-glycerol 3-phosphate (lysophosphatidic acid or LPA). The next three steps are localized to the endoplasmic reticulum membrane. The enzyme 1-acyl-sn-glycerol-3-phosphate acyltransferase converts LPA into phosphatidic acid (1,2-diacyl-sn-glycerol 3-phosphate) by esterifying an acyl-group to the sn-2 position of the glycerol backbone. Next, magnesium-dependent phosphatidate phosphatase catalyzes the conversion of phosphatidic acid into diacylglycerol. Last, the enzyme diacylglycerol O-acyltransferase synthesizes triacylglycerol from diacylglycerol and a fatty acyl-CoA.

## Reactions among these elements
1. Dihydroxyacetone phosphate + NADH => Glycerol 3-phosphate + NAD; catalyst: Glycerol-3-phosphate dehydrogenase [NAD(+)], cytoplasmic (GPD1)
2. Isotetracosanoyl-CoA + Glycerol 3-phosphate => Coenzyme A + LysoPA(i-24:0/0:0); catalyst: Glycerol-3-phosphate acyltransferase (GNPAT)
3. LysoPA(i-24:0/0:0) + Isotridecanoyl-CoA => Coenzyme A + PA(i-24:0/i-13:0); catalyst: 1-Acyl-sn-glycerol-3-phosphate acyltransferase (AGPAT1)
4. PA(i-24:0/i-13:0) + Water => DG(i-24:0/i-13:0/0:0) + Phosphate; catalyst: Phosphatidate phosphatase
5. DG(i-24:0/i-13:0/0:0) + Decanoyl-CoA => TG(i-24:0/i-13:0/10:0) + Coenzyme A; catalyst: Diacylglycerol O-acyltransferase

## Proteins
Glycerol-3-phosphate dehydrogenase [NAD(+)], cytoplasmic (GPD1, Q5EA88)

## Metabolites
Coenzyme A; Decanoyl-CoA; DG(i-24:0/i-13:0/0:0); Dihydroxyacetone phosphate; Glycerol 3-phosphate; Hydrogen Ion; Isotetracosanoyl-CoA; Isotridecanoyl-CoA; LysoPA(i-24:0/0:0); NAD; NADH; PA(i-24:0/i-13:0); Phosphate; TG(i-24:0/i-13:0/10:0); Water